AGORA2 Salmonella enterica subsp enterica serovar Agona str 59 F 08: Tyrosine metabolism
Organism: Salmonella enterica subsp enterica serovar Agona str 59 F 08
20 reactions and 30 genes.

1. 3, 4-Dihydroxyphenylethyleneglycol:NAD+ Oxidoreductase (34DHOXPEGOX), EC 1.1.1.1
   3,4-Dihydroxymandelaldehyde + H+ + NADH <=> 3,4-Dihydroxyphenylethyleneglycol + NAD+  (cytosol)
   Genes: SA59_RS19040 or SA59_RS18125 or WP_000864936.1 or SA59_RS25080 or WP_000152567.1

2. 3-Hydroxyphenylacetate,NADH:oxygen oxidoreductase (3-hydroxylating) (3HPHACOX), EC 1.14.13.3
   3-Hydroxyphenylacetate + H+ + NADH + O2 => (3,4-dihydroxyphenyl)acetate + H2O + NAD+  (cytosol)
   Genes: SA59_RS19760

3. 3,4-dihydroxyphenylacetate 2,3-dioxygenase (DHPDO), EC 1.13.11.15
   (3,4-dihydroxyphenyl)acetate + O2 => 5-Carboxymethyl-2-hydroxymuconate semialdehyde + H+  (cytosol)
   Genes: (SA59_RS19780 or WP_000516978.1) or (SA59_RS19780 or WP_000516978.1)

4. 4 carboxy 2 hydroxymuconate 6 semialdehyde dehydrogenase (4C2HM6SADH), EC 1.1.1.312
   5-Carboxymethyl-2-hydroxymuconate semialdehyde + H2O + NAD+ => 5-Carboxymethyl-2-hydroxymuconate + 2 H+ + NADH  (cytosol)
   Genes: WP_000723524.1 or SA59_RS19775

5. 5 carboxymethyl 2 hydroxymuconate delta isomerase (5CM2HMUDI), EC 5.3.3.10
   5-Carboxymethyl-2-hydroxymuconate <=> 5-Carboxy-2-oxohept-3-enedioate  (cytosol)
   Genes: SA59_RS19785

6. 5 carboxy 2 oxohept 3 enedioate decarboxylation (5C2O3EDDC), EC 4.1.1.68
   5-Carboxy-2-oxohept-3-enedioate + H+ => 2-Hydroxyhepta-2-4-dienedioate + CO2  (cytosol)
   Genes: SA59_RS19770

7. 2-hydroxyhepta-2,4-diene-1,7-dioate isomerase (HHDDI), EC 4.1.1.68
   2-Hydroxyhepta-2-4-dienedioate <=> 2-Oxohept-3-ene-1,7-dioate  (cytosol)
   Genes: SA59_RS19770 or WP_000679210.1

8. 2-oxo-hept-3-ene-1,7-dioate hydratase (OHEDH), EC 4.2.1.-
   2-Oxohept-3-ene-1,7-dioate + H2O => 2,4-Dihydroxyhept-2-enedioate  (cytosol)
   Genes: SA59_RS19790 or WP_000884794.1

9. 2,4-dihydroxyhept-2-ene-1,7-dioic acid aldolase (DHEDAA), EC 4.1.2.52
   2,4-Dihydroxyhept-2-enedioate => Pyruvate + Succinic semialdehyde  (cytosol)
   Genes: SA59_RS19795

10. Gentisate:oxygen 1,2-oxidoreductase (decyclizing) (GNSTOR)
   2,5-dihydroxybenzoate + O2 <=> H+ + Maleylpyruvate  (cytosol)
   Genes: WP_001289857.1 or SA59_RS21110

11. 3-Maleylpyruvate cis-trans-isomerase (MPTI)
   Maleylpyruvate <=> 3-Fumarylpyruvate  (cytosol)
   Genes: WP_000969432.1 or WP_000861341.1

12. Arogenate dehydrogenase (NAD+) (L_AROND), EC 1.3.1.43
   L-Arogenate + NAD+ <=> CO2 + NADH + L-tyrosine  (cytosol)
   Genes: 1265631.3.2390_10_23.peg

13. 2-iminoacetate synthase (2IMZS)
   S-Adenosyl-L-methionine + NADPH + L-tyrosine <=> 5-Deoxyadenosine + H+ + Iminoglycine + L-methionine + NADP+ + p-Cresol  (cytosol)
   Genes: 1265631.3.4677.peg

14. Tyrosine Transaminase (TYRTA), EC 2.6.1.1, 2.6.1.5, 2.6.1.57, 2.6.1.9
   2-Oxoglutarate + L-tyrosine <=> 3-(4-hydroxyphenyl)pyruvate + L-glutamate  (cytosol)
   Genes: 1265631.3.2684_21.peg or 1265631.3.2827_21.peg or 1265631.3.3302_20.peg or 1265631.3.3598_16.peg

15. 4-Hydroxyphenylpyruvate:oxygen oxidoreductase (decarboxylating) (34HPPORdc)
   2 3-(4-hydroxyphenyl)pyruvate + O2 => 2 4-hydroxyphenylacetate + 2 CO2  (cytosol)
   Genes: WP_000815324.1

16. 4-hydroxyphenylacetate,nadh[c]:oxygen oxidoreductase (3-hydroxylating) (4HP34DHPD), EC 1.14.13.3
   4-hydroxyphenylacetate + H+ + NADH + O2 => (3,4-dihydroxyphenyl)acetate + H2O + NAD+  (cytosol)
   Genes: SA59_RS19760

17. prephenate dehydrogenase (PPND), EC 1.3.1.12
   NAD+ + Prephenate => 3-(4-hydroxyphenyl)pyruvate + CO2 + NADH  (cytosol)
   Genes: 1265631.3.2390_10_23.peg

18. PrephenateNADP+ oxidoreductase(decarboxylating) (PPND2), EC 1.3.1.13
   NADP+ + Prephenate => 3-(4-hydroxyphenyl)pyruvate + CO2 + NADPH  (cytosol)
   Genes: SA59_RS17560

19. ATP:[protein]-L-tyrosine O-phosphotransferase (receptor-type) (PTPT)
   ATP + H+ + Protein tyrosine <=> Protein Tyrosine Phosphate + ADP  (cytosol)
   Genes: WP_001145339.1

20. Catechol O-Methyltransferase (RE2124C), EC 2.1.1.6
   S-Adenosyl-L-methionine + Tyramine => N-methyltyraminium + S-Adenosyl-L-homocysteine + H+  (cytosol)
   Genes: SA59_RS21880